A KEGG organism pathway
Organism: Parageobacillus thermoglucosidasius DSM 2542 (Prokaryotes > Bacteria > Bacilli > Parageobacillus)
Projected from a reference pathway through KEGG orthologs, so not all of it need apply to this organism.

## Reaction sequence 1
Step 1: D-Fructose 6-phosphate + D-Glyceraldehyde 3-phosphate <=> D-Erythrose 4-phosphate + D-Xylulose 5-phosphate (R01067, EC 2.2.1.1). Catalysed by transketolase: AOT13_09745.
Step 2: D-Erythrose 4-phosphate + D-Fructose 6-phosphate <=> Sedoheptulose 7-phosphate + D-Glyceraldehyde 3-phosphate. Sedoheptulose 7-phosphate + D-Glyceraldehyde 3-phosphate <=> D-Erythrose 4-phosphate + D-Fructose 6-phosphate (R08575, EC 2.2.1.2). Catalysed by transaldolase: AOT13_03640.
Step 3: Sedoheptulose 7-phosphate + D-Glyceraldehyde 3-phosphate <=> D-Ribose 5-phosphate + D-Xylulose 5-phosphate (R01641, EC 2.2.1.1). Catalysed by transketolase: AOT13_09745.
Step 4: D-Xylulose 5-phosphate <=> D-Ribulose 5-phosphate. D-Ribulose 5-phosphate <=> D-Xylulose 5-phosphate (R01529, EC 5.1.3.1). Catalysed by ribulose-phosphate 3-epimerase: AOT13_08875.
Step 5: D-Ribulose 5-phosphate <=> D-Ribose 5-phosphate. D-Ribose 5-phosphate <=> D-Ribulose 5-phosphate (R01056, EC 5.3.1.6). Catalysed by ribose 5-phosphate isomerase B: AOT13_03735.

## Reaction sequence 2
Step 1: D-Ribulose 5-phosphate + Formaldehyde <=> D-arabino-Hex-3-ulose 6-phosphate (R05338, EC 4.1.2.43). Catalysed by 3-hexulose-6-phosphate synthase: AOT13_07080.
Step 2: D-arabino-Hex-3-ulose 6-phosphate <=> D-Fructose 6-phosphate (R05339, EC 5.3.1.27). Catalysed by 6-phospho-3-hexuloisomerase: AOT13_07075.
Step 3: D-Fructose 6-phosphate => D-Fructose 1,6-bisphosphate. ATP + D-Fructose 6-phosphate <=> ADP + D-Fructose 1,6-bisphosphate (R00756, EC 2.7.1.11). Catalysed by 6-phosphofructokinase 1: AOT13_18150.
Step 4: D-Fructose 1,6-bisphosphate <=> D-Glyceraldehyde 3-phosphate. D-Fructose 1,6-bisphosphate <=> Glycerone phosphate + D-Glyceraldehyde 3-phosphate (R01068, EC 4.1.2.13). Catalysed by fructose-bisphosphate aldolase, class II: AOT13_03635.

## Reaction sequence 3 (genes listed for only part of it)
Step 1: beta-D-Glucose 6-phosphate => D-Glucono-1,5-lactone 6-phosphate. beta-D-Glucose 6-phosphate + NADP+ <=> D-Glucono-1,5-lactone 6-phosphate + NADPH + H+ (R02736, EC 1.1.1.363, 1.1.1.49). Catalysed by glucose-6-phosphate 1-dehydrogenase: AOT13_07045, AOT13_16220. Alternatively: beta-D-Glucose 6-phosphate + NAD+ <=> D-Glucono-1,5-lactone 6-phosphate + NADH + H+ (R10907, EC 1.1.1.363). Catalysed by glucose-6-phosphate 1-dehydrogenase: AOT13_07045, AOT13_16220.
Step 2: D-Glucono-1,5-lactone 6-phosphate => 6-Phospho-D-gluconate. Reaction R02035. No gene is listed for this step.
Step 3: 6-Phospho-D-gluconate => D-Ribulose 5-phosphate. 6-Phospho-D-gluconate + NADP+ <=> D-Ribulose 5-phosphate + CO2 + NADPH + H+ (R01528, EC 1.1.1.44). Catalysed by 6-phosphogluconate dehydrogenase: AOT13_07040, AOT13_16230. Alternatively: 6-Phospho-D-gluconate + NAD+ <=> D-Ribulose 5-phosphate + CO2 + NADH + H+ (R10221, EC 1.1.1.343). Catalysed by 6-phosphogluconate dehydrogenase: AOT13_07040, AOT13_16230.
Step 4: D-Ribulose 5-phosphate <=> D-Xylulose 5-phosphate. Reaction R01529 (AOT13_08875), as in step 4 of reaction sequence 1.
Step 5: From the product of step 3: D-Ribulose 5-phosphate <=> D-Ribose 5-phosphate. Reaction R01056 (AOT13_03735), as in step 5 of reaction sequence 1.
Step 6: D-Ribose 5-phosphate + D-Xylulose 5-phosphate <=> Sedoheptulose 7-phosphate + D-Glyceraldehyde 3-phosphate. Reaction R01641 (AOT13_09745), as in step 3 of reaction sequence 1.
Step 7: Sedoheptulose 7-phosphate + D-Glyceraldehyde 3-phosphate <=> D-Erythrose 4-phosphate + D-Fructose 6-phosphate. Reaction R08575 (AOT13_03640), as in step 2 of reaction sequence 1.
Step 8: D-Erythrose 4-phosphate + D-Xylulose 5-phosphate <=> D-Fructose 6-phosphate + D-Glyceraldehyde 3-phosphate. Reaction R01067 (AOT13_09745), as in step 1 of reaction sequence 1.
Step 9: D-Fructose 6-phosphate <=> alpha-D-Glucose 6-phosphate. alpha-D-Glucose 6-phosphate <=> D-Fructose 6-phosphate (R13199, EC 5.3.1.9). Catalysed by glucose-6-phosphate isomerase: AOT13_00055, AOT13_07035.
Step 10: alpha-D-Glucose 6-phosphate <=> beta-D-Glucose 6-phosphate (R02739, EC 5.3.1.9). Catalysed by glucose-6-phosphate isomerase: AOT13_00055, AOT13_07035.

## Further reactions
  D-Ribose 5-phosphate <=> 5-Phospho-alpha-D-ribose 1-diphosphate. ATP + D-Ribose 5-phosphate <=> AMP + 5-Phospho-alpha-D-ribose 1-diphosphate (R01049, EC 2.7.6.1). Catalysed by ribose-phosphate pyrophosphokinase: AOT13_02795.
  D-Fructose 1,6-bisphosphate => D-Fructose 6-phosphate. D-Fructose 1,6-bisphosphate + H2O <=> D-Fructose 6-phosphate + Orthophosphate (R00762, EC 3.1.3.11). Catalysed by fructose-1,6-bisphosphatase II: glpX (AOT13_03650).
  alpha-D-Glucose 6-phosphate <=> beta-D-Fructose 6-phosphate (R02740, EC 5.3.1.9). Catalysed by glucose-6-phosphate isomerase: AOT13_00055, AOT13_07035.
  D-Gluconic acid => 6-Phospho-D-gluconate. ATP + D-Gluconic acid <=> ADP + 6-Phospho-D-gluconate (R01737, EC 2.7.1.12). Catalysed by gluconokinase: AOT13_11210.
  D-Ribose <=> D-Ribose 5-phosphate. ATP + D-Ribose <=> ADP + D-Ribose 5-phosphate (R01051, EC 2.7.1.15). Catalysed by ribokinase: AOT13_01815.
  alpha-D-Ribose 1-phosphate <=> D-Ribose 5-phosphate (R01057, EC 5.4.2.2, 5.4.2.7). Catalysed by phosphoglucomutase: AOT13_06360; phosphopentomutase: AOT13_16130; phosphomannomutase / phosphoglucomutase: AOT13_12380.
  2-Deoxy-D-ribose 1-phosphate <=> 2-Deoxy-D-ribose 5-phosphate (R02749, EC 5.4.2.7). Catalysed by phosphopentomutase: AOT13_16130.
  2-Deoxy-D-ribose 5-phosphate <=> D-Glyceraldehyde 3-phosphate. 2-Deoxy-D-ribose 5-phosphate <=> D-Glyceraldehyde 3-phosphate + Acetaldehyde (R01066, EC 4.1.2.4). Catalysed by deoxyribose-phosphate aldolase: AOT13_16965.
  Deoxyribose <=> 2-Deoxy-D-ribose 5-phosphate. 2-Deoxy-D-ribose 5-phosphate + ADP <=> Deoxyribose + ATP (R02750, EC 2.7.1.15). Catalysed by ribokinase: AOT13_01815.

The pathway described above: Pentose phosphate pathway - Parageobacillus thermoglucosidasius DSM 2542
KEGG pathway ptl00030
Class: Metabolism > Carbohydrate metabolism

The pentose phosphate pathway is a process of glucose turnover that produces NADPH as reducing equivalents and pentoses as essential parts of nucleotides. There are two different phases in the pathway. One is irreversible oxidative phase in which glucose-6P is converted to ribulose-5P by oxidative decarboxylation, and NADPH is generated. The other is reversible non-oxidative phase in which phosphorylated sugars are interconverted to generate xylulose-5P, ribulose-5P, and ribose-5P. Phosphoribosyl pyrophosphate (PRPP) formed from ribose-5P is an activated compound used in the biosynthesis of histidine and purine/pyrimidine nucleotides. This pathway map also shows the Entner-Doudoroff pathway where 6-P-gluconate is dehydrated and then cleaved into pyruvate and glyceraldehyde-3P.

## Modules complete in this genome
  Formaldehyde assimilation, ribulose monophosphate pathway (M00345)
  PRPP biosynthesis, ribose-5P => PRPP (M00005)
  Pentose phosphate pathway, non-oxidative phase, fructose-6P => ribose-5P (M00007)
